Biosynthesis of cofactors - Massilia sp. WG5 (part 2 of 2)
KEGG pathway masw01240
Organism: Massilia sp. WG5 (Prokaryotes > Bacteria > Betaproteobacteria > Massilia)
Derived from the reference map by orthology, which does not show that the pathway is active here.

Lipoic acid biosynthesis, plants and bacteria, octanoyl-ACP => dihydrolipoyl-E2/H (module M00881, complete in this genome)
Step 3: From the substrate of step 1: Octanoyl-[acp] => [Glycine cleavage system H]-N6-octanoyl-L-lysine. Octanoyl-[acp] + Glycine cleavage system H <=> [Glycine cleavage system H]-N6-octanoyl-L-lysine + Acyl-carrier protein (R12428, EC 2.3.1.181). Catalysed by lipoyl(octanoyl) transferase: AM586_00880.
Step 4: [Glycine cleavage system H]-N6-octanoyl-L-lysine => Dihydrolipoylprotein. [Glycine cleavage system H]-N6-octanoyl-L-lysine + [Fe-S] cluster scaffold protein carrying a [4Fe-4S]2+ cluster + 2 S-Adenosyl-L-methionine + 2 Reduced [2Fe-2S] ferredoxin + 8 H+ <=> Dihydrolipoylprotein + [Fe-S] cluster scaffold protein + 2 Hydrogen sulfide + 4 Fe2+ + 2 L-Methionine + 2 5'-Deoxyadenosine + 2 Oxidized [2Fe-2S] ferredoxin (R12424, EC 2.8.1.8). Catalysed by lipoyl synthase: AM586_00875.

Glutathione biosynthesis, glutamate => glutathione (module M00118, complete in this genome)
Step 1: L-Glutamate => gamma-L-Glutamyl-L-cysteine. ATP + L-Glutamate + L-Cysteine <=> ADP + Orthophosphate + gamma-L-Glutamyl-L-cysteine (R00894, EC 6.3.2.2). Catalysed by glutamate---cysteine ligase: AM586_01485, AM586_04735.
Step 2: gamma-L-Glutamyl-L-cysteine => Glutathione. ATP + gamma-L-Glutamyl-L-cysteine + Glycine <=> ADP + Orthophosphate + Glutathione (R00497, EC 6.3.2.3). Catalysed by glutathione synthase: AM586_04745.

Pimeloyl-ACP biosynthesis, BioC-BioH pathway, malonyl-ACP => pimeloyl-ACP (module M00572, partly present)
Step 1: Malonyl-[acyl-carrier protein] => Malonyl-[acp] methyl ester. S-Adenosyl-L-methionine + Malonyl-[acyl-carrier protein] <=> S-Adenosyl-L-homocysteine + Malonyl-[acp] methyl ester (R09543, EC 2.1.1.197). Catalysed by malonyl-CoA O-methyltransferase: AM586_05480.
Step 2: Malonyl-[acp] methyl ester => 3-Ketoglutaryl-[acp] methyl ester. Malonyl-[acp] methyl ester + Malonyl-[acyl-carrier protein] <=> 3-Ketoglutaryl-[acp] methyl ester + CO2 + Acyl-carrier protein (R10115, EC 2.3.1.179). Catalysed by 3-oxoacyl-[acyl-carrier-protein] synthase II: AM586_18935.
Step 3: 3-Ketoglutaryl-[acp] methyl ester => 3-Hydroxyglutaryl-[acp] methyl ester. 3-Ketoglutaryl-[acp] methyl ester + NADPH + H+ <=> 3-Hydroxyglutaryl-[acp] methyl ester + NADP+ (R10116, EC 1.1.1.100). Catalysed by 3-oxoacyl-[acyl-carrier protein] reductase: AM586_03655, AM586_18740, AM586_18760, fabG (AM586_18945).
Step 4: 3-Hydroxyglutaryl-[acp] methyl ester => Enoylglutaryl-[acp] methyl ester. 3-Hydroxyglutaryl-[acp] methyl ester <=> Enoylglutaryl-[acp] methyl ester + H2O (R10117, EC 4.2.1.59). Catalysed by 3-hydroxyacyl-[acyl-carrier-protein] dehydratase: fabZ (AM586_17025).
Step 5: Enoylglutaryl-[acp] methyl ester => Glutaryl-[acp] methyl ester. Enoylglutaryl-[acp] methyl ester + NADPH + H+ <=> Glutaryl-[acp] methyl ester + NADP+ (R10118, EC 1.3.1.10). Catalysed by enoyl-[acyl-carrier protein] reductase I: AM586_09870.
Step 6: Glutaryl-[acp] methyl ester => 3-Ketopimeloyl-[acp] methyl ester. Glutaryl-[acp] methyl ester + Malonyl-[acyl-carrier protein] <=> 3-Ketopimeloyl-[acp] methyl ester + CO2 + Acyl-carrier protein (R10119, EC 2.3.1.179). Catalysed by 3-oxoacyl-[acyl-carrier-protein] synthase II: AM586_18935.
Step 7: 3-Ketopimeloyl-[acp] methyl ester => 3-Hydroxypimeloyl-[acp] methyl ester. 3-Ketopimeloyl-[acp] methyl ester + NADPH + H+ <=> 3-Hydroxypimeloyl-[acp] methyl ester + NADP+ (R10120, EC 1.1.1.100). Catalysed by 3-oxoacyl-[acyl-carrier protein] reductase: AM586_03655, AM586_18740, AM586_18760, fabG.
Step 8: 3-Hydroxypimeloyl-[acp] methyl ester => Enoylpimeloyl-[acp] methyl ester. 3-Hydroxypimeloyl-[acp] methyl ester <=> Enoylpimeloyl-[acp] methyl ester + H2O (R10121, EC 4.2.1.59). Catalysed by 3-hydroxyacyl-[acyl-carrier-protein] dehydratase: fabZ.
Step 9: Enoylpimeloyl-[acp] methyl ester => Pimeloyl-[acyl-carrier protein] methyl ester. Enoylpimeloyl-[acp] methyl ester + NADPH + H+ <=> Pimeloyl-[acyl-carrier protein] methyl ester + NADP+ (R10122, EC 1.3.1.10). Catalysed by enoyl-[acyl-carrier protein] reductase I: AM586_09870.
Step 10: Pimeloyl-[acyl-carrier protein] methyl ester => Pimeloyl-[acyl-carrier protein]. Reaction R09725. No gene is listed for this step.

De novo pyrimidine biosynthesis, glutamine (+ PRPP) => UMP (module M00051, partly present)
Step 1: L-Glutamine => Carbamoyl phosphate. 2 ATP + L-Glutamine + HCO3- + H2O <=> 2 ADP + Orthophosphate + L-Glutamate + Carbamoyl phosphate (R00575, EC 6.3.5.5). Catalysed by carbamoyl-phosphate synthase large subunit: carB (AM586_10740); carbamoyl-phosphate synthase small subunit: AM586_10735.
Step 2: Carbamoyl phosphate => N-Carbamoyl-L-aspartate. Carbamoyl phosphate + L-Aspartate <=> Orthophosphate + N-Carbamoyl-L-aspartate (R01397, EC 2.1.3.2). Catalysed by aspartate carbamoyltransferase catalytic subunit: pyrB (AM586_24280).
Step 3: N-Carbamoyl-L-aspartate => (S)-Dihydroorotate. (S)-Dihydroorotate + H2O <=> N-Carbamoyl-L-aspartate (R01993, EC 3.5.2.3). Catalysed by dihydroorotase: AM586_24275, AM586_26380.
Step 4: (S)-Dihydroorotate => Orotate. (S)-Dihydroorotate + Quinone <=> Orotate + Hydroquinone (R01868, EC 1.3.5.2). Catalysed by dihydroorotate dehydrogenase: AM586_22715.
Step 5: Orotate + 5-Phospho-alpha-D-ribose 1-diphosphate => Orotidine 5'-phosphate. Orotidine 5'-phosphate + Diphosphate <=> Orotate + 5-Phospho-alpha-D-ribose 1-diphosphate (R01870, EC 2.4.2.10). Catalysed by orotate phosphoribosyltransferase: AM586_04790.
Step 6: Orotidine 5'-phosphate => UMP. Orotidine 5'-phosphate <=> UMP + CO2 (R00965, EC 4.1.1.23). Catalysed by orotidine-5'-phosphate decarboxylase: pyrF (AM586_07445).

NAD biosynthesis, tryptophan => quinolinate => NAD (module M00912, partly present)
Step 1: L-Tryptophan => L-Formylkynurenine. L-Tryptophan + Oxygen <=> L-Formylkynurenine (R00678, EC 1.13.11.11). Catalysed by tryptophan 2,3-dioxygenase: AM586_19310.
Step 2: L-Formylkynurenine => L-Kynurenine. L-Formylkynurenine + H2O <=> Formate + L-Kynurenine (R01959, EC 3.5.1.9). Catalysed by arylformamidase: AM586_19300.
Step 3: L-Kynurenine => 3-Hydroxy-L-kynurenine. Reaction R01960. No gene is listed for this step.
Step 4: 3-Hydroxy-L-kynurenine => 3-Hydroxyanthranilate. 3-Hydroxy-L-kynurenine + H2O <=> 3-Hydroxyanthranilate + L-Alanine (R02668, EC 3.7.1.3). Catalysed by kynureninase: AM586_19305.
Step 5: 3-Hydroxyanthranilate => 2-Amino-3-carboxymuconate semialdehyde. Reaction R02665. No gene is listed for this step.
Step 6: 2-Amino-3-carboxymuconate semialdehyde => Quinolinate. Quinolinate + H2O <=> 2-Amino-3-carboxymuconate semialdehyde (R04293). Non-enzymatic.
Step 7: Quinolinate => Nicotinate D-ribonucleotide. Reaction R03348 (AM586_14990, AM586_27425, AM586_27610, AM586_27675), as in step 3 of module M00115.
Step 8: Nicotinate D-ribonucleotide => Deamino-NAD+. Reaction R03005 (AM586_23600), as in step 4 of module M00115.
Step 9: Deamino-NAD+ => NAD+. Reaction R00257 (nadE), as in step 5 of module M00115.

Thiamine biosynthesis, prokaryotes, AIR (+ DXP/tyrosine) => TMP/TPP (module M00127, partly present)
Step 1: Sulfur-carrier protein => Adenylyl-[sulfur-carrier protein]. Reaction R07459. No gene is listed for this step.
Step 2: Adenylyl-[sulfur-carrier protein] => Thiocarboxy-[sulfur-carrier protein]. Reaction R07461. No gene is listed for this step.
Step 3: New starting compound: L-Tyrosine => Iminoglycine. Reaction R10246. No gene is listed for this step.
Step 4: 1-Deoxy-D-xylulose 5-phosphate + Iminoglycine + Thiocarboxy-[sulfur-carrier protein] => 2-[(2R,5Z)-2-Carboxy-4-methylthiazol-5(2H)-ylidene]ethyl phosphate. 1-Deoxy-D-xylulose 5-phosphate + Iminoglycine + Thiocarboxy-[sulfur-carrier protein] <=> 2-[(2R,5Z)-2-Carboxy-4-methylthiazol-5(2H)-ylidene]ethyl phosphate + Sulfur-carrier protein + 2 H2O (R10247, EC 2.8.1.10). Catalysed by thiazole synthase: AM586_03480.
Step 5: 2-[(2R,5Z)-2-Carboxy-4-methylthiazol-5(2H)-ylidene]ethyl phosphate => 2-(2-Carboxy-4-methylthiazol-5-yl)ethyl phosphate. Reaction R09977. No gene is listed for this step.
Step 6: New starting compound: Aminoimidazole ribotide => 4-Amino-2-methyl-5-(phosphooxymethyl)pyrimidine. Aminoimidazole ribotide + S-Adenosyl-L-methionine <=> 4-Amino-2-methyl-5-(phosphooxymethyl)pyrimidine + 5'-Deoxyadenosine + L-Methionine + Formate + CO (R03472, EC 4.1.99.17). Catalysed by phosphomethylpyrimidine synthase: AM586_03490.
Step 7: 4-Amino-2-methyl-5-(phosphooxymethyl)pyrimidine => 4-Amino-5-hydroxymethyl-2-methylpyrimidine diphosphate. ATP + 4-Amino-2-methyl-5-(phosphooxymethyl)pyrimidine <=> ADP + 4-Amino-5-hydroxymethyl-2-methylpyrimidine diphosphate (R04509, EC 2.7.4.7). Catalysed by hydroxymethylpyrimidine/phosphomethylpyrimidine kinase: AM586_03475, AM586_24335.
Step 8: 4-Amino-5-hydroxymethyl-2-methylpyrimidine diphosphate + 2-(2-Carboxy-4-methylthiazol-5-yl)ethyl phosphate => Thiamin monophosphate. 4-Amino-5-hydroxymethyl-2-methylpyrimidine diphosphate + 2-(2-Carboxy-4-methylthiazol-5-yl)ethyl phosphate <=> Thiamin monophosphate + Diphosphate + CO2 (R10712, EC 2.5.1.3). Catalysed by thiamine-phosphate pyrophosphorylase: AM586_03470.
Step 9: Thiamin monophosphate => Thiamin diphosphate. ATP + Thiamin monophosphate <=> ADP + Thiamin diphosphate (R00617, EC 2.7.4.16). Catalysed by thiamine-monophosphate kinase: AM586_25170.

Pyridoxal phosphate biosynthesis, erythrose-4P => pyridoxal-P (module M00124, partly present)
Step 1: D-Erythrose 4-phosphate <=> 4-Phospho-D-erythronate. Reaction R01825. No gene is listed for this step.
Step 2: 4-Phospho-D-erythronate <=> 2-Oxo-3-hydroxy-4-phosphobutanoate. Reaction R04210. No gene is listed for this step.
Step 3: 2-Oxo-3-hydroxy-4-phosphobutanoate <=> O-Phospho-4-hydroxy-L-threonine. O-Phospho-4-hydroxy-L-threonine + 2-Oxoglutarate <=> 2-Oxo-3-hydroxy-4-phosphobutanoate + L-Glutamate (R05085, EC 2.6.1.52). Catalysed by phosphoserine aminotransferase: AM586_08270.
Step 4: O-Phospho-4-hydroxy-L-threonine => 2-Amino-3-oxo-4-phosphonooxybutyrate. O-Phospho-4-hydroxy-L-threonine + NAD+ <=> 2-Amino-3-oxo-4-phosphonooxybutyrate + NADH + H+ (R05681, EC 1.1.1.262). Catalysed by 4-hydroxythreonine-4-phosphate dehydrogenase: pdxA (AM586_25945).
Step 5: 2-Amino-3-oxo-4-phosphonooxybutyrate => 3-Amino-2-oxopropyl phosphate. 2-Amino-3-oxo-4-phosphonooxybutyrate <=> 3-Amino-2-oxopropyl phosphate + CO2 (R07406, EC 1.1.1.262). Catalysed by 4-hydroxythreonine-4-phosphate dehydrogenase: pdxA.
Step 6: 3-Amino-2-oxopropyl phosphate => Pyridoxine phosphate. 3-Amino-2-oxopropyl phosphate + 1-Deoxy-D-xylulose 5-phosphate <=> Pyridoxine phosphate + Orthophosphate + 2 H2O (R05838, EC 2.6.99.2). Catalysed by pyridoxine 5-phosphate synthase: AM586_18870.
Step 7: Pyridoxine phosphate => Pyridoxal phosphate. Pyridoxine phosphate + Oxygen <=> Hydrogen peroxide + Pyridoxal phosphate (R00278, EC 1.4.3.5). Catalysed by pyridoxamine 5'-phosphate oxidase: AM586_25230.

C1-unit interconversion, prokaryotes (module M00140, partly present)
Step 1: Tetrahydrofolate => 5,10-Methylenetetrahydrofolate. 5,10-Methylenetetrahydrofolate + Glycine + H2O <=> Tetrahydrofolate + L-Serine (R00945, EC 2.1.2.1). Catalysed by glycine hydroxymethyltransferase: glyA (AM586_09360).
Step 2: 5,10-Methylenetetrahydrofolate <=> 5,10-Methenyltetrahydrofolate. 5,10-Methylenetetrahydrofolate + NADP+ <=> 5,10-Methenyltetrahydrofolate + NADPH (R01220, EC 1.5.1.5). Catalysed by methylenetetrahydrofolate dehydrogenase (NADP+) / methenyltetrahydrofolate cyclohydrolase: AM586_23105.
Step 3: 5,10-Methenyltetrahydrofolate <=> 10-Formyltetrahydrofolate. 5,10-Methenyltetrahydrofolate + H2O <=> 10-Formyltetrahydrofolate + H+ (R01655, EC 3.5.4.9). Catalysed by methylenetetrahydrofolate dehydrogenase (NADP+) / methenyltetrahydrofolate cyclohydrolase: AM586_23105.
Step 4: 10-Formyltetrahydrofolate => Tetrahydrofolate. Reaction R00943. No gene is listed for this step.

Pantothenate biosynthesis, valine/L-aspartate => pantothenate (module M00119, partly present)
Step 1: L-Valine <=> 3-Methyl-2-oxobutanoic acid. L-Valine + 2-Oxoglutarate <=> 3-Methyl-2-oxobutanoic acid + L-Glutamate (R01214, EC 2.6.1.42). Catalysed by branched-chain amino acid aminotransferase: AM586_09600.
Step 2: 3-Methyl-2-oxobutanoic acid => 2-Dehydropantoate. 5,10-Methylenetetrahydrofolate + 3-Methyl-2-oxobutanoic acid + H2O <=> Tetrahydrofolate + 2-Dehydropantoate (R01226, EC 2.1.2.11). Catalysed by 3-methyl-2-oxobutanoate hydroxymethyltransferase: panB (AM586_25565).
Step 3: 2-Dehydropantoate => (R)-Pantoate. Reaction R02472. No gene is listed for this step.
Step 4: New starting compound: L-Aspartate => beta-Alanine. Reaction R00489. No gene is listed for this step.
Step 5: (R)-Pantoate + beta-Alanine => Pantothenate. ATP + (R)-Pantoate + beta-Alanine <=> AMP + Diphosphate + Pantothenate (R02473, EC 6.3.2.1). Catalysed by pantoate--beta-alanine ligase: AM586_19215.

Further reactions
- Uroporphyrinogen III => Precorrin 2. 2 S-Adenosyl-L-methionine + Uroporphyrinogen III <=> 2 S-Adenosyl-L-homocysteine + Precorrin 2 (R03194, EC 2.1.1.107). Catalysed by uroporphyrin-III C-methyltransferase: AM586_09020; uroporphyrin-III C-methyltransferase: AM586_10065.
- Sirohydrochlorin => Cobalt-sirohydrochlorin. Sirohydrochlorin + Cobalt ion <=> Cobalt-sirohydrochlorin + 2 H+ (R05807, EC 4.99.1.3). Catalysed by sirohydrochlorin cobaltochelatase: AM586_09010.
- Cobyrinate => Cob(II)yrinate a,c diamide. Cobyrinate + 2 L-Glutamine + 2 ATP + 2 H2O <=> Cob(II)yrinate a,c diamide + 2 L-Glutamate + 2 ADP + 2 Orthophosphate (R05815, EC 6.3.5.11). Catalysed by cobyrinic acid a,c-diamide synthase: AM586_04525.
- Hydrogenobyrinate => Hydrogenobyrinate a,c diamide. Hydrogenobyrinate + 2 L-Glutamine + 2 ATP + 2 H2O <=> Hydrogenobyrinate a,c diamide + 2 Orthophosphate + 2 L-Glutamate + 2 ADP (R05224, EC 6.3.5.9). Catalysed by cobyrinic acid a,c-diamide synthase: AM586_04525.
- Demethylmenaquinol => Menaquinol. Demethylmenaquinol + S-Adenosyl-L-methionine <=> Menaquinol + S-Adenosyl-L-homocysteine (R09736, EC 2.1.1.163). Catalysed by demethylmenaquinone methyltransferase / 2-methoxy-6-polyprenyl-1,4-benzoquinol methylase: AM586_03630.
- Coproporphyrin III => Fe-coproporphyrin III. Fe-coproporphyrin III + 2 H+ <=> Coproporphyrin III + Fe2+ (R11329, EC 4.99.1.9). Catalysed by protoporphyrin/coproporphyrin ferrochelatase: AM586_25685.
- D-Mannose 1-phosphate => GDP-mannose. GTP + D-Mannose 1-phosphate <=> Diphosphate + GDP-mannose (R00885, EC 2.7.7.13). Catalysed by mannose-1-phosphate guanylyltransferase: AM586_08695.
- D-Glucose 1-phosphate => UDP-glucose. UTP + D-Glucose 1-phosphate <=> Diphosphate + UDP-glucose (R00289, EC 2.7.7.9). Catalysed by UTP--glucose-1-phosphate uridylyltransferase: AM586_17175.
- UDP-glucose => UDP-glucuronate. UDP-glucose + H2O + 2 NAD+ <=> UDP-glucuronate + 2 NADH + 2 H+ (R00286, EC 1.1.1.22). Catalysed by UDPglucose 6-dehydrogenase: AM586_08320.
- Thiamin monophosphate => Thiamine. Thiamin monophosphate + H2O <=> Thiamine + Orthophosphate (R02135, EC 3.1.3.1). Catalysed by alkaline phosphatase: AM586_24530, AM586_24535.
- 3-Aminopropanal => beta-Alanine. 3-Aminopropanal + NAD+ + H2O <=> beta-Alanine + NADH + H+ (R00904, EC 1.2.1.3). Catalysed by aldehyde dehydrogenase (NAD+): AM586_06095, AM586_11160, AM586_11325.
- 8-Amino-7-(carboxyamino)nonanoate => Dethiobiotin. 8-Amino-7-(carboxyamino)nonanoate + ATP <=> Dethiobiotin + ADP + Orthophosphate (R12934, EC 6.3.3.3). Catalysed by dethiobiotin synthetase: AM586_00795.
- Chorismate => 4-Amino-4-deoxychorismate. Chorismate + L-Glutamine <=> 4-Amino-4-deoxychorismate + L-Glutamate (R01716, EC 2.6.1.85). Catalysed by para-aminobenzoate synthetase / 4-amino-4-deoxychorismate lyase: AM586_01295.
- 4-Amino-4-deoxychorismate => 4-Aminobenzoate. 4-Amino-4-deoxychorismate <=> 4-Aminobenzoate + Pyruvate (R05553, EC 4.1.3.38). Catalysed by para-aminobenzoate synthetase / 4-amino-4-deoxychorismate lyase: AM586_01295.
- Phylloquinone => Phylloquinol. Phylloquinone + NADH + H+ <=> Phylloquinol + NAD+ (R03816, EC 1.6.5.2). Catalysed by NAD(P)H dehydrogenase (quinone): AM586_13750, AM586_15765.
- Heme => Heme O. Heme + H2O + trans,trans-Farnesyl diphosphate <=> Heme O + Diphosphate (R07411, EC 2.5.1.141). Catalysed by heme o synthase: AM586_05530.
- Heme O => Heme A. Heme O + H2O + 2 Acceptor <=> Heme A + 2 Reduced acceptor (R07412, EC 1.17.99.9). Catalysed by heme a synthase: AM586_05525.
- GTP => 7,8-Dihydroneopterin 3'-triphosphate. GTP + H2O <=> 7,8-Dihydroneopterin 3'-triphosphate + Formate (R00424, EC 3.5.4.16). Catalysed by GTP cyclohydrolase IA: AM586_00110, AM586_26315.
- 7,8-Dihydroneopterin 3'-triphosphate => 6-Pyruvoyltetrahydropterin. 7,8-Dihydroneopterin 3'-triphosphate <=> 6-Pyruvoyltetrahydropterin + Triphosphate (R04286, EC 4.2.3.12). Catalysed by 6-pyruvoyltetrahydropterin/6-carboxytetrahydropterin synthase: AM586_15025.
- 4-Methyl-5-(2-phosphooxyethyl)thiazole + 4-Amino-5-hydroxymethyl-2-methylpyrimidine diphosphate => Thiamin monophosphate. 4-Amino-5-hydroxymethyl-2-methylpyrimidine diphosphate + 4-Methyl-5-(2-phosphooxyethyl)thiazole <=> Diphosphate + Thiamin monophosphate (R03223, EC 2.5.1.3). Catalysed by thiamine-phosphate pyrophosphorylase: AM586_03470.
- Menaquinone => Menaquinol. Menaquinone + H+ + NADH <=> Menaquinol + NAD+ (R02964, EC 1.6.5.2). Catalysed by NAD(P)H dehydrogenase (quinone): AM586_13750, AM586_15765.
- NAD+ => NADP+. ATP + NAD+ <=> ADP + NADP+ (R00104, EC 2.7.1.23). Catalysed by NAD+ kinase: ppnK (AM586_25695).
- Dihydrofolate <=> Folate. Dihydrofolate + NAD+ <=> Folate + NADH + H+ (R02235, EC 1.5.1.3). Catalysed by dihydrofolate reductase: AM586_13700.
- Folate => Tetrahydrofolate. Tetrahydrofolate + 2 NAD+ <=> Folate + 2 NADH + 2 H+ (R00937, EC 1.5.1.3). Catalysed by dihydrofolate reductase: AM586_13700.
- Tetrahydrofolate <=> THF-L-glutamate. ATP + Tetrahydrofolate + L-Glutamate <=> ADP + Orthophosphate + THF-L-glutamate (R00942, EC 6.3.2.17). Catalysed by dihydrofolate synthase / folylpolyglutamate synthase: AM586_21150.
- Folate => Tetrahydrofolate. Tetrahydrofolate + 2 NADP+ <=> Folate + 2 NADPH + 2 H+ (R00940, EC 1.5.1.3). Catalysed by dihydrofolate reductase: AM586_13700.
- Dihydrofolate <=> Folate. Dihydrofolate + NADP+ <=> Folate + NADPH + H+ (R02236, EC 1.5.1.3). Catalysed by dihydrofolate reductase: AM586_13700.
- UDP-glucuronate <=> UDP-D-galacturonate (R01385, EC 5.1.3.6). Catalysed by UDP-glucuronate 4-epimerase: AM586_12280.
- 4-Amino-5-hydroxymethyl-2-methylpyrimidine => 4-Amino-2-methyl-5-(phosphooxymethyl)pyrimidine. ATP + 4-Amino-5-hydroxymethyl-2-methylpyrimidine <=> ADP + 4-Amino-2-methyl-5-(phosphooxymethyl)pyrimidine (R03471, EC 2.7.1.49). Catalysed by hydroxymethylpyrimidine/phosphomethylpyrimidine kinase: AM586_03475, AM586_24335.
- Enzyme N6-(dihydrolipoyl)lysine <=> Enzyme N6-(lipoyl)lysine. Enzyme N6-(dihydrolipoyl)lysine + NAD+ <=> Enzyme N6-(lipoyl)lysine + NADH + H+ (R07618, EC 1.8.1.4). Catalysed by dihydrolipoyl dehydrogenase: AM586_00350, AM586_15560, AM586_20610, AM586_23090.
- L-Methionine => S-Adenosyl-L-methionine. Orthophosphate + Diphosphate + S-Adenosyl-L-methionine <=> ATP + L-Methionine + H2O (R00177, EC 2.5.1.6). Catalysed by S-adenosylmethionine synthetase: AM586_02190, AM586_13880.
- Nicotinamide => Nicotinate. Nicotinamide + H2O <=> Nicotinate + Ammonia (R01268, EC 3.5.1.19). Catalysed by nicotinamidase/pyrazinamidase: AM586_18115.
- Nicotinate => Nicotinate D-ribonucleotide. Nicotinate D-ribonucleotide + Diphosphate + ADP + Orthophosphate <=> Nicotinate + 5-Phospho-alpha-D-ribose 1-diphosphate + ATP + H2O + H+ (R01724, EC 6.3.4.21). Catalysed by nicotinate phosphoribosyltransferase: AM586_14920, AM586_18285.
- Cob(I)alamin => Cobamide coenzyme. ATP + Cob(I)alamin <=> Triphosphate + Cobamide coenzyme (R01492, EC 2.5.1.17). Catalysed by cob(I)alamin adenosyltransferase: AM586_05320; cob(I)alamin adenosyltransferase: AM586_04530.
- 3-(4-Hydroxyphenyl)pyruvate => Homogentisate. 3-(4-Hydroxyphenyl)pyruvate + Oxygen <=> Homogentisate + CO2 (R02521, EC 1.13.11.27). Catalysed by 4-hydroxyphenylpyruvate dioxygenase: AM586_15370.
- L-Cysteine => [Enzyme]-S-sulfanylcysteine. [Enzyme]-cysteine + L-Cysteine <=> [Enzyme]-S-sulfanylcysteine + L-Alanine (R07460, EC 2.8.1.7). Catalysed by cysteine desulfurase: AM586_02500, AM586_20185.
- 7,8-Dihydrobiopterin => Tetrahydrobiopterin. Tetrahydrobiopterin + NADP+ <=> 7,8-Dihydrobiopterin + NADPH + H+ (R11765, EC 1.5.1.3). Catalysed by dihydrofolate reductase: AM586_13700.
- THF-polyglutamate <=> THF-polyglutamate. ATP + THF-polyglutamate(n) + L-Glutamate <=> ADP + Orthophosphate + THF-polyglutamate(n+1) (R04241, EC 6.3.2.17). Catalysed by dihydrofolate synthase / folylpolyglutamate synthase: AM586_21150.

Modules complete in this genome
- Riboflavin biosynthesis, plants and bacteria, GTP => riboflavin/FMN/FAD (M00125)
- Tetrahydrofolate biosynthesis, GTP => THF (M00126)
- Adenine ribonucleotide biosynthesis, IMP => ADP,ATP (M00049)
- Pyrimidine ribonucleotide biosynthesis, UMP => UDP/UTP,CDP/CTP (M00052)
- NAD biosynthesis, aspartate => quinolinate => NAD (M00115)
- Ubiquinone biosynthesis, prokaryotes, chorismate (+ polyprenyl-PP) => ubiquinol (M00117)
- Glutathione biosynthesis, glutamate => glutathione (M00118)
- Coenzyme A biosynthesis, pantothenate => CoA (M00120)
- Heme biosynthesis, plants and bacteria, glutamate => heme (M00121)
- Cobalamin biosynthesis, cobyrinate a,c-diamide => cobalamin (M00122)
- Biotin biosynthesis, pimeloyl-ACP/CoA => biotin (M00123)
- Lipoic acid biosynthesis, plants and bacteria, octanoyl-ACP => dihydrolipoyl-E2/H (M00881)
- Molybdenum cofactor biosynthesis, GTP => molybdenum cofactor (M00880)
